One subsystem of NL_bin_18_pep (JianfengLiu1/Biohydrogen_GEMs_iMeta), a genome-scale metabolic model of an organism or community that the file does not name: 18 reactions and 18 genes.
The model file names no subsystems; reactions are grouped by the subsystem or pathway that their identifiers have in BiGG, VMH, KEGG or MetaCyc, so a group may be only a fragment of its pathway.

- D-Erythrose 4-phosphate + H2O + Phosphoenolpyruvate -> 2-Dehydro-3-deoxy-D-arabino-heptonate 7-phosphate + Phosphate in the cytosol. 3-deoxy-D-arabino-heptulosonate 7-phosphate synthetase (EC 2.5.1.54), no gene assigned.
- 2-Dehydro-3-deoxy-D-arabino-heptonate 7-phosphate -> 3-Dehydroquinate + Phosphate in the cytosol. 3-dehydroquinate synthase (EC 4.2.3.4), encoded by NL_bin_18_GM001149.
- 3-Dehydroquinate -> 3-Dehydroshikimate + H2O in the cytosol. 3-dehydroquinate dehydratase, irreversible (EC 4.2.1.10), encoded by NL_bin_18_GM000559 or NL_bin_18_GM001155.
- 3-Dehydroshikimate + H+ + NADPH <-> NADP+ + Shikimate in the cytosol. Shikimate dehydrogenase (EC 1.1.1.25, 1.1.1.282), encoded by NL_bin_18_GM001153.
- ATP + Shikimate -> ADP + H+ + Shikimate 5-phosphate in the cytosol. Shikimate kinase (EC 2.7.1.71), encoded by NL_bin_18_GM001154.
- Phosphoenolpyruvate + Shikimate 5-phosphate <-> 5-O-(1-Carboxyvinyl)-3-phosphoshikimate + Phosphate in the cytosol. 3-phosphoshikimate 1-carboxyvinyltransferase (EC 2.5.1.19), encoded by NL_bin_18_GM001150.
- 5-O-(1-Carboxyvinyl)-3-phosphoshikimate -> Chorismate + Phosphate in the cytosol. Chorismate synthase (EC 4.2.3.5), encoded by NL_bin_18_GM001151.
- Chorismate + L-Glutamine -> Anthranilate + L-Glutamate + H+ + Pyruvate in the cytosol. Anthranilate synthase (EC 4.1.3.27), encoded by NL_bin_18_GM000712 or NL_bin_18_GM000713.
- Anthranilate + 5-Phospho-alpha-D-ribose 1-diphosphate -> Diphosphate + N-(5-Phospho-D-ribosyl)anthranilate in the cytosol. Anthranilate phosphoribosyltransferase (EC 2.4.2.18), encoded by NL_bin_18_GM000711 or NL_bin_18_GM000712.
- N-(5-Phospho-D-ribosyl)anthranilate -> 1-(2-Carboxyphenylamino)-1-deoxy-D-ribulose 5-phosphate in the cytosol. Phosphoribosylanthranilate isomerase (irreversible) (EC 5.3.1.24), encoded by NL_bin_18_GM000709.
- 1-(2-Carboxyphenylamino)-1-deoxy-D-ribulose 5-phosphate + H+ -> C'-(3-Indolyl)-glycerol 3-phosphate + CO2 + H2O in the cytosol. Indole-3-glycerol-phosphate synthase (EC 4.1.1.48), encoded by NL_bin_18_GM000710.
- C'-(3-Indolyl)-glycerol 3-phosphate + L-Serine -> Glyceraldehyde 3-phosphate + H2O + L-Tryptophan in the cytosol. Tryptophan synthase (indoleglycerol phosphate) (EC 4.2.1.20), encoded by NL_bin_18_GM000014.
- C'-(3-Indolyl)-glycerol 3-phosphate -> Glyceraldehyde 3-phosphate + Indole in the cytosol. Tryptophan synthase (indoleglycerol phosphate) (EC 4.1.2.8, 4.2.1.20), encoded by NL_bin_18_GM000014.
- 2-Oxoglutarate + L-Phenylalanine <-> L-Glutamate + Phenylpyruvate in the cytosol. Phenylalanine transaminase (EC 2.6.1.1, 2.6.1.5, 2.6.1.57, 2.6.1.9), encoded by NL_bin_18_GM000072 or NL_bin_18_GM000398.
- 2-Oxoglutarate + L-Tyrosine <-> 3-(4-Hydroxyphenyl)pyruvate + L-Glutamate in the cytosol. Tyrosine transaminase (EC 2.6.1.1, 2.6.1.5, 2.6.1.57, 2.6.1.9), encoded by NL_bin_18_GM000072 or NL_bin_18_GM000398.
- Chorismate -> Prephenate in the cytosol. Chorismate mutase (EC 5.4.99.5), encoded by NL_bin_18_GM000165 or NL_bin_18_GM001152.
- NAD+ + Prephenate -> 3-(4-Hydroxyphenyl)pyruvate + CO2 + NADH in the cytosol. Prephenate dehydrogenase (EC 1.3.1.12), encoded by NL_bin_18_GM001148.
- H+ + Prephenate -> CO2 + H2O + Phenylpyruvate in the cytosol. Prephenate dehydratase (EC 4.2.1.51, 4.2.1.91), encoded by NL_bin_18_GM001152.

Subsystem: Tyrosine, Tryptophan, and Phenylalanine Metabolism